One subsystem of bin_126 (David-Lee86/min-com-choc), a genome-scale metabolic model of an organism or community that the file does not name: 5 reactions and 11 genes.

- ATP + acetate <=> ADP + acetyl phosphate in the cytosol. ATP:acetate phosphotransferase, encoded by bin_126_contig4_33853_35055_-.
- ethanol + NAD+ <=> acetaldehyde + NADH + H+ in the cytosol. Ethanol:NAD+ oxidoreductase, encoded by (bin_126_contig2_152878_153111_-) or (bin_126_contig2_945821_946804_-) or (bin_126_contig2_152573_152854_-) or (bin_126_contig2_1384950_1385090_-) or (bin_126_contig2_1385153_1385860_-) or (bin_126_contig2_152086_152433_-).
- acetaldehyde + CoA + NAD+ <=> acetyl-CoA + NADH + H+ in the cytosol. acetaldehyde:NAD+ oxidoreductase (CoA-acetylating), no gene assigned.
- phosphate + acetyl-CoA => acetyl phosphate + CoA in the cytosol. Acetyl-CoA:orthophosphate acetyltransferase, encoded by (bin_126_contig4_35085_35360_-) or (bin_126_contig4_35345_36100_-).
- ethanolamine => ammonium + acetaldehyde in the cytosol. Ethanolamine ammonia-lyase, encoded by (bin_126_contig2_274336_275712_+) or (bin_126_contig2_275709_276494_+).

Subsystem: ethanolamine utilization